Cardiolipin Biosynthesis CL(i-14:0/24:0/a-25:0/a-25:0) (SMP0288247, PW290127)

Organism: Homo sapiens
Category: Metabolite Pathway / Metabolic

Reactions among these elements
1. Dihydroxyacetone phosphate + NADH => Glycerol 3-phosphate + NAD; catalysed by Glycerol-3-phosphate dehydrogenase [NAD(+)], cytoplasmic (GPD1)
2. Isotetradecanoyl-CoA + Glycerol 3-phosphate => Coenzyme A + LysoPA(i-14:0/0:0); catalysed by Glycerol-3-phosphate acyltransferase (GPAM)

Proteins
Glycerol-3-phosphate dehydrogenase [NAD(+)], cytoplasmic (GPD1, P21695); 1-Acyl-sn-glycerol-3-phosphate acyltransferase epsilon (AGPAT5, Q9NUQ2); Phosphatidate cytidylyltransferase 2 (CDS2, O95674); CDP-diacylglycerol--glycerol-3-phosphate 3-phosphatidyltransferase, mitochondrial (PGS1, Q32NB8); Phosphatidylglycerophosphatase and protein-tyrosine phosphatase 1 (PTPMT1, Q8WUK0); Cardiolipin synthase (CRLS1, Q9UJA2); Glycerol-3-phosphate acyltransferase

Genes in the diagram
GPAM

Metabolites
CDP-DG(a-25:0/a-25:0); Coenzyme A; Cytidine monophosphate; Cytidine triphosphate; Dihydroxyacetone phosphate; Glycerol 3-phosphate; Hydrogen Ion; Isotetradecanoyl-CoA; LysoPA(i-14:0/0:0); NAD; NADH; PG(16:0/16:0); Phosphate; Pyrophosphate; Tetracosanoyl-CoA  ; Water

Description
Cardiolipin (CL) is an important component of the inner mitochondrial membrane where it constitutes about 20% of the total lipid composition. It is essential for the optimal function of numerous enzymes that are involved in mitochondrial energy metabolism (Wikipedia). Cardiolipin biosynthesis occurs mainly in the mitochondria, but there also exists an alternative synthesis route for CDP-diacylglycerol that takes place in the endoplasmic reticulum. This second route may supplement this pathway. All membrane-localized enzymes are coloured dark green in the image. First, dihydroxyacetone phosphate (or glycerone phosphate) from glycolysis is used by the cytosolic enzyme glycerol-3-phosphate dehydrogenase [NAD(+)] to synthesize sn-glycerol 3-phosphate. Second, the mitochondrial outer membrane enzyme glycerol-3-phosphate acyltransferase esterifies an acyl-group to the sn-1 position of sn-glycerol 3-phosphate to form 1-acyl-sn-glycerol 3-phosphate (lysophosphatidic acid or LPA). Third, the enzyme 1-acyl-sn-glycerol-3-phosphate acyltransferase converts LPA into phosphatidic acid (PA or 1,2-diacyl-sn-glycerol 3-phosphate) by esterifying an acyl-group to the sn-2 position of the glycerol backbone. PA is then transferred to the inner mitochondrial membrane to continue cardiolipin synthesis. Fourth, magnesium-dependent phosphatidate cytidylyltransferase catalyzes the conversion of PA into CDP-diacylglycerol. Fifth, CDP-diacylglycerol--glycerol-3-phosphate 3-phosphatidyltransferase synthesizes phosphatidylglycerophosphate (PGP). Sixth, phosphatidylglycerophosphatase and protein-tyrosine phosphatase dephosphorylates PGP to form phosphatidylglycerol (PG). Last, cardiolipin synthase catalyzes the synthesis of cardiolipin by transferring a phosphatidyl group from a second CDP-diacylglycerol to PG. It requires a divalent metal cation cofactor.

References
PMID 16678169, PMID 21173190, PMID 22409430, PMID 16460752, PMID 24549054, PMID 7772607, PMID 14702039, PMID 17974005